Transport, periplasmatic in Bacteroides xylanisolvens XB1A (part 1 of 4)
Subsystem of AGORA2 Bacteroides xylanisolvens XB1A, a genome-scale metabolic model of Bacteroides xylanisolvens XB1A, version 2.01. It holds 911 reactions.

1. (S)-propane-1,2-diol diffusion extracellular to periplasm
   (S)-propane-1,2-diol [extracellular space] <=> (S)-propane-1,2-diol [periplasm]

2. S-Propane-1,2-diol facilitated transport, periplasmatic
   (S)-propane-1,2-diol [periplasm] <=> (S)-propane-1,2-diol [cytosol]

3. 1-hydroxy S-ibuprofen-glucuronide diffusion extracellular to periplasm
   1-hydroxy S-ibuprofen-glucuronide [extracellular space] <=> 1-hydroxy S-ibuprofen-glucuronide [periplasm]

4. Glucuronate transport in via proton symport (in),1-hydroxy S-ibuprofen-glucuronide, periplasmatic
   1-hydroxy S-ibuprofen-glucuronide [periplasm] + H+ [periplasm] => 1-hydroxy S-ibuprofen-glucuronide [cytosol] + H+ [cytosol]

5. beta-glucuronidase reaction product export,1-hydroxy S-ibuprofen, periplasmatic
   1-hydroxy S-ibuprofen [cytosol] => 1-hydroxy S-ibuprofen [periplasm]

6. 1-hydroxy S-ibuprofen diffusion extracellular to periplasm
   1-hydroxy S-ibuprofen [extracellular space] <=> 1-hydroxy S-ibuprofen [periplasm]

7. 1-OH-midazolam-glucuronide diffusion extracellular to periplasm
   1-OH-midazolam-glucuronide [extracellular space] <=> 1-OH-midazolam-glucuronide [periplasm]

8. Glucuronate transport in via proton symport 1-OH-midazolam-glucuronide, periplasmatic
   1-OH-midazolam-glucuronide [periplasm] + H+ [periplasm] => 1-OH-midazolam-glucuronide [cytosol] + H+ [cytosol]

9. beta-glucuronidase reaction product export 1-OH-midazolam, periplasmatic
   1-OH-midazolam [cytosol] => 1-OH-midazolam [periplasm]

10. 1-OH-midazolam diffusion extracellular to periplasm
   1-OH-midazolam [extracellular space] <=> 1-OH-midazolam [periplasm]

11. 2-hydroxy-atorvastatin-acyl-glucuronide diffusion extracellular to periplasm
   2-hydroxy-atorvastatin-acyl-glucuronide [extracellular space] <=> 2-hydroxy-atorvastatin-acyl-glucuronide [periplasm]

12. Glucuronate transport in via proton symport 2-hydroxy-atorvastatin-acyl-glucuronide, periplasmatic
   2-hydroxy-atorvastatin-acyl-glucuronide [periplasm] + H+ [periplasm] => 2-hydroxy-atorvastatin-acyl-glucuronide [cytosol] + H+ [cytosol]

13. beta-glucuronidase reaction product export 2-hydroxy-atorvastatin-acid / ortho-hydroxy-atorvastatin acid, periplasmatic
   2-hydroxy-atorvastatin-acid / ortho-hydroxy-atorvastatin acid [cytosol] => 2-hydroxy-atorvastatin-acid / ortho-hydroxy-atorvastatin acid [periplasm]

14. 2-hydroxy-atorvastatin-acid / ortho-hydroxy-atorvastatin acid diffusion extracellular to periplasm
   2-hydroxy-atorvastatin-acid / ortho-hydroxy-atorvastatin acid [extracellular space] <=> 2-hydroxy-atorvastatin-acid / ortho-hydroxy-atorvastatin acid [periplasm]

15. 2-hydroxy-atorvastatin-lactone-glucuronide diffusion extracellular to periplasm
   2-hydroxy-atorvastatin-lactone-glucuronide [extracellular space] <=> 2-hydroxy-atorvastatin-lactone-glucuronide [periplasm]

16. Glucuronate transport in via proton symport 2-hydroxy-atorvastatin-lactone-glucuronide, periplasmatic
   2-hydroxy-atorvastatin-lactone-glucuronide [periplasm] + H+ [periplasm] => 2-hydroxy-atorvastatin-lactone-glucuronide [cytosol] + H+ [cytosol]

17. beta-glucuronidase reaction product export 2-hydroxy-atorvastatin-lactone / ortho-hydroxy-atorvastatin lactone, periplasmatic
   2-hydroxy-atorvastatin-lactone / ortho-hydroxy-atorvastatin lactone [cytosol] => 2-hydroxy-atorvastatin-lactone / ortho-hydroxy-atorvastatin lactone [periplasm]

18. 2-hydroxy-atorvastatin-lactone / ortho-hydroxy-atorvastatin lactone diffusion extracellular to periplasm
   2-hydroxy-atorvastatin-lactone / ortho-hydroxy-atorvastatin lactone [extracellular space] <=> 2-hydroxy-atorvastatin-lactone / ortho-hydroxy-atorvastatin lactone [periplasm]

19. 2-hydroxy S-ibuprofen-glucuronide diffusion extracellular to periplasm
   2-hydroxy S-ibuprofen-glucuronide [extracellular space] <=> 2-hydroxy S-ibuprofen-glucuronide [periplasm]

20. Glucuronate transport in via proton symport (in),2-hydroxy S-ibuprofen-glucuronide, periplasmatic
   2-hydroxy S-ibuprofen-glucuronide [periplasm] + H+ [periplasm] => 2-hydroxy S-ibuprofen-glucuronide [cytosol] + H+ [cytosol]

21. beta-glucuronidase reaction product export,2-hydroxy-S-ibuprofen, periplasmatic
   2-hydroxy-S-ibuprofen [cytosol] => 2-hydroxy-S-ibuprofen [periplasm]

22. 2-hydroxy-S-ibuprofen diffusion extracellular to periplasm
   2-hydroxy-S-ibuprofen [extracellular space] <=> 2-hydroxy-S-ibuprofen [periplasm]

23. 2-Hydroxy Carbamazepine Glucuronide diffusion extracellular to periplasm
   2-Hydroxy Carbamazepine Glucuronide [extracellular space] <=> 2-Hydroxy Carbamazepine Glucuronide [periplasm]

24. Glucuronate transport in via proton symport 2-Hydroxy Carbamazepine Glucuronide, periplasmatic
   2-Hydroxy Carbamazepine Glucuronide [periplasm] + H+ [periplasm] => 2-Hydroxy Carbamazepine Glucuronide [cytosol] + H+ [cytosol]

25. beta-glucuronidase reaction product export 2-Hydroxycarbamazepine, periplasmatic
   2-Hydroxycarbamazepine [cytosol] => 2-Hydroxycarbamazepine [periplasm]

26. 2-Hydroxycarbamazepine diffusion extracellular to periplasm
   2-Hydroxycarbamazepine [extracellular space] <=> 2-Hydroxycarbamazepine [periplasm]

27. 2-Hydroxymetronidazole Glucuronide diffusion extracellular to periplasm
   2-Hydroxymetronidazole Glucuronide [extracellular space] <=> 2-Hydroxymetronidazole Glucuronide [periplasm]

28. Glucuronate transport in via proton symport 2-Hydroxymetronidazole Glucuronide, periplasmatic
   2-Hydroxymetronidazole Glucuronide [periplasm] + H+ [periplasm] => 2-Hydroxymetronidazole Glucuronide [cytosol] + H+ [cytosol]

29. beta-glucuronidase reaction product export 2-Hydroxymetronidazole, periplasmatic
   2-Hydroxymetronidazole [cytosol] => 2-Hydroxymetronidazole [periplasm]

30. 2-Hydroxymetronidazole diffusion extracellular to periplasm
   2-Hydroxymetronidazole [extracellular space] <=> 2-Hydroxymetronidazole [periplasm]

31. 3-hydroxy S-ibuprofen-glucuronide diffusion extracellular to periplasm
   3-hydroxy S-ibuprofen-glucuronide [extracellular space] <=> 3-hydroxy S-ibuprofen-glucuronide [periplasm]

32. Glucuronate transport in via proton symport (in),3-hydroxy S-ibuprofen-glucuronide, periplasmatic
   3-hydroxy S-ibuprofen-glucuronide [periplasm] + H+ [periplasm] => 3-hydroxy S-ibuprofen-glucuronide [cytosol] + H+ [cytosol]

33. beta-glucuronidase reaction product export,3-hydroxy S-ibuprofen, periplasmatic
   3-hydroxy S-ibuprofen [cytosol] => 3-hydroxy S-ibuprofen [periplasm]

34. 3-hydroxy S-ibuprofen diffusion extracellular to periplasm
   3-hydroxy S-ibuprofen [extracellular space] <=> 3-hydroxy S-ibuprofen [periplasm]

35. beta-glucuronidase reaction product export 3-methoxy-acetaminophen, periplasmatic
   3-methoxy-acetaminophen [cytosol] => 3-methoxy-acetaminophen [periplasm]

36. 3-methoxy-acetaminophen diffusion extracellular to periplasm
   3-methoxy-acetaminophen [extracellular space] <=> 3-methoxy-acetaminophen [periplasm]

37. 3-Hydroxy Carbamazepine Glucuronide diffusion extracellular to periplasm
   3-Hydroxy Carbamazepine Glucuronide [extracellular space] <=> 3-Hydroxy Carbamazepine Glucuronide [periplasm]

38. Glucuronate transport in via proton symport 3-Hydroxy Carbamazepine Glucuronide, periplasmatic
   3-Hydroxy Carbamazepine Glucuronide [periplasm] + H+ [periplasm] => 3-Hydroxy Carbamazepine Glucuronide [cytosol] + H+ [cytosol]

39. beta-glucuronidase reaction product export 3-Hydroxycarbamazepine, periplasmatic
   3-Hydroxycarbamazepine [cytosol] => 3-Hydroxycarbamazepine [periplasm]

40. 3-Hydroxycarbamazepine diffusion extracellular to periplasm
   3-Hydroxycarbamazepine [extracellular space] <=> 3-Hydroxycarbamazepine [periplasm]

41. 3-Hydroxydesloratadine Glucuronide diffusion extracellular to periplasm
   3-Hydroxydesloratadine Glucuronide [extracellular space] <=> 3-Hydroxydesloratadine Glucuronide [periplasm]

42. Glucuronate transport in via proton symport 3-Hydroxydesloratadine Glucuronide, periplasmatic
   3-Hydroxydesloratadine Glucuronide [periplasm] + H+ [periplasm] => 3-Hydroxydesloratadine Glucuronide [cytosol] + H+ [cytosol]

43. beta-glucuronidase reaction product export 3-Hydroxydesloratadine, periplasmatic
   3-Hydroxydesloratadine [cytosol] => 3-Hydroxydesloratadine [periplasm]

44. 3-Hydroxydesloratadine diffusion extracellular to periplasm
   3-Hydroxydesloratadine [extracellular space] <=> 3-Hydroxydesloratadine [periplasm]

45. 3-Hydroxy N-Desethylamiodarone Glucuronide (3-Hydroxy_MDEA_Glc) (M15) diffusion extracellular to periplasm
   3-Hydroxy N-Desethylamiodarone Glucuronide (3-Hydroxy_MDEA_Glc) (M15) [extracellular space] <=> 3-Hydroxy N-Desethylamiodarone Glucuronide (3-Hydroxy_MDEA_Glc) (M15) [periplasm]

46. Glucuronate transport in via proton symport 3-Hydroxy N-Desethylamiodarone Glucuronide (3-Hydroxy_MDEA_Glc) (M15), periplasmatic
   3-Hydroxy N-Desethylamiodarone Glucuronide (3-Hydroxy_MDEA_Glc) (M15) [periplasm] + H+ [periplasm] => 3-Hydroxy N-Desethylamiodarone Glucuronide (3-Hydroxy_MDEA_Glc) (M15) [cytosol] + H+ [cytosol]

47. beta-glucuronidase reaction product export 3-Hydroxy N-Desethylamiodarone (3-Hydroxy_MDEA) (M8), periplasmatic
   3-Hydroxy N-Desethylamiodarone (3-Hydroxy_MDEA) (M8) [cytosol] => 3-Hydroxy N-Desethylamiodarone (3-Hydroxy_MDEA) (M8) [periplasm]

48. 3-Hydroxy N-Desethylamiodarone (3-Hydroxy_MDEA) (M8) diffusion extracellular to periplasm
   3-Hydroxy N-Desethylamiodarone (3-Hydroxy_MDEA) (M8) [extracellular space] <=> 3-Hydroxy N-Desethylamiodarone (3-Hydroxy_MDEA) (M8) [periplasm]

49. 3-Hydroxymorphinan O-Glucuronide diffusion extracellular to periplasm
   3-Hydroxymorphinan O-Glucuronide [extracellular space] <=> 3-Hydroxymorphinan O-Glucuronide [periplasm]

50. Glucuronate transport in via proton symport 3-Hydroxymorphinan O-Glucuronide, periplasmatic
   3-Hydroxymorphinan O-Glucuronide [periplasm] + H+ [periplasm] => 3-Hydroxymorphinan O-Glucuronide [cytosol] + H+ [cytosol]

51. beta-glucuronidase reaction product export 3-Hydroxymorphinan, periplasmatic
   3-Hydroxymorphinan [cytosol] => 3-Hydroxymorphinan [periplasm]

52. 3-Hydroxymorphinan diffusion extracellular to periplasm
   3-Hydroxymorphinan [extracellular space] <=> 3-Hydroxymorphinan [periplasm]

53. 4-Aminobenzoate diffusion extracellular to periplasm
   4-Aminobenzoate [extracellular space] <=> 4-Aminobenzoate [periplasm]

54. 4-Dehydroxytempol 1-O-Glucuronide diffusion extracellular to periplasm
   4-Dehydroxytempol 1-O-Glucuronide [extracellular space] <=> 4-Dehydroxytempol 1-O-Glucuronide [periplasm]

55. Glucuronate transport in via proton symport 4-Dehydroxytempol 1-O-Glucuronide, periplasmatic
   4-Dehydroxytempol 1-O-Glucuronide [periplasm] + H+ [periplasm] => 4-Dehydroxytempol 1-O-Glucuronide [cytosol] + H+ [cytosol]

56. beta-glucuronidase reaction product export 4-Dehydroxytempol, periplasmatic
   4-Dehydroxytempol [cytosol] => 4-Dehydroxytempol [periplasm]

57. 4-Dehydroxytempol diffusion extracellular to periplasm
   4-Dehydroxytempol [extracellular space] <=> 4-Dehydroxytempol [periplasm]

58. 4-OH-midazolam-glucuronide diffusion extracellular to periplasm
   4-OH-midazolam-glucuronide [extracellular space] <=> 4-OH-midazolam-glucuronide [periplasm]

59. Glucuronate transport in via proton symport 4-OH-midazolam-glucuronide, periplasmatic
   4-OH-midazolam-glucuronide [periplasm] + H+ [periplasm] => 4-OH-midazolam-glucuronide [cytosol] + H+ [cytosol]

60. beta-glucuronidase reaction product export 4-OH-midazolam, periplasmatic
   4-OH-midazolam [cytosol] => 4-OH-midazolam [periplasm]

61. 4-OH-midazolam diffusion extracellular to periplasm
   4-OH-midazolam [extracellular space] <=> 4-OH-midazolam [periplasm]

62. 4-Hydroxydiclofenac Glucuronide diffusion extracellular to periplasm
   4-Hydroxydiclofenac Glucuronide [extracellular space] <=> 4-Hydroxydiclofenac Glucuronide [periplasm]

63. Glucuronate transport in via proton symport 4-Hydroxydiclofenac Glucuronide, periplasmatic
   4-Hydroxydiclofenac Glucuronide [periplasm] + H+ [periplasm] => 4-Hydroxydiclofenac Glucuronide [cytosol] + H+ [cytosol]

64. beta-glucuronidase reaction product export 4-Hydroxydiclofenac, periplasmatic
   4-Hydroxydiclofenac [cytosol] => 4-Hydroxydiclofenac [periplasm]

65. 4-Hydroxydiclofenac diffusion extracellular to periplasm
   4-Hydroxydiclofenac [extracellular space] <=> 4-Hydroxydiclofenac [periplasm]

66. 4-Hydroxybenzyl Ketoprofen Glucuronide diffusion extracellular to periplasm
   4-Hydroxybenzyl Ketoprofen Glucuronide [extracellular space] <=> 4-Hydroxybenzyl Ketoprofen Glucuronide [periplasm]

67. Glucuronate transport in via proton symport 4-Hydroxybenzyl Ketoprofen Glucuronide, periplasmatic
   4-Hydroxybenzyl Ketoprofen Glucuronide [periplasm] + H+ [periplasm] => 4-Hydroxybenzyl Ketoprofen Glucuronide [cytosol] + H+ [cytosol]

68. beta-glucuronidase reaction product export 4-Hydroxybenzyl Ketoprofen, periplasmatic
   4-Hydroxybenzyl Ketoprofen [cytosol] => 4-Hydroxybenzyl Ketoprofen [periplasm]

69. 4-Hydroxybenzyl Ketoprofen diffusion extracellular to periplasm
   4-Hydroxybenzyl Ketoprofen [extracellular space] <=> 4-Hydroxybenzyl Ketoprofen [periplasm]

70. 4-Hydroxy Levamisole Glucuronide diffusion extracellular to periplasm
   4-Hydroxy Levamisole Glucuronide [extracellular space] <=> 4-Hydroxy Levamisole Glucuronide [periplasm]

71. Glucuronate transport in via proton symport 4-Hydroxy Levamisole Glucuronide, periplasmatic
   4-Hydroxy Levamisole Glucuronide [periplasm] + H+ [periplasm] => 4-Hydroxy Levamisole Glucuronide [cytosol] + H+ [cytosol]

72. beta-glucuronidase reaction product export 4-Hydroxy Levamisole (M1), periplasmatic
   4-Hydroxy Levamisole (M1) [cytosol] => 4-Hydroxy Levamisole (M1) [periplasm]

73. 4-Hydroxy Levamisole (M1) diffusion extracellular to periplasm
   4-Hydroxy Levamisole (M1) [extracellular space] <=> 4-Hydroxy Levamisole (M1) [periplasm]

74. 4-Hydroxymethamphetamine Glucuronide diffusion extracellular to periplasm
   4-Hydroxymethamphetamine Glucuronide [extracellular space] <=> 4-Hydroxymethamphetamine Glucuronide [periplasm]

75. Glucuronate transport in via proton symport 4-Hydroxymethamphetamine Glucuronide, periplasmatic
   4-Hydroxymethamphetamine Glucuronide [periplasm] + H+ [periplasm] => 4-Hydroxymethamphetamine Glucuronide [cytosol] + H+ [cytosol]

76. beta-glucuronidase reaction product export 4-Hydroxymethamphetamine, periplasmatic
   4-Hydroxymethamphetamine [cytosol] => 4-Hydroxymethamphetamine [periplasm]

77. 4-Hydroxymethamphetamine diffusion extracellular to periplasm
   4-Hydroxymethamphetamine [extracellular space] <=> 4-Hydroxymethamphetamine [periplasm]

78. 4-Hydroxypropranolol Glucuronide diffusion extracellular to periplasm
   4-Hydroxypropranolol Glucuronide [extracellular space] <=> 4-Hydroxypropranolol Glucuronide [periplasm]

79. Glucuronate transport in via proton symport 4-Hydroxypropranolol Glucuronide, periplasmatic
   4-Hydroxypropranolol Glucuronide [periplasm] + H+ [periplasm] => 4-Hydroxypropranolol Glucuronide [cytosol] + H+ [cytosol]

80. beta-glucuronidase reaction product export 4-Hydroxypropanolol, periplasmatic
   4-Hydroxypropanolol [cytosol] => 4-Hydroxypropanolol [periplasm]

81. 4-Hydroxypropanolol diffusion extracellular to periplasm
   4-Hydroxypropanolol [extracellular space] <=> 4-Hydroxypropanolol [periplasm]

82. 4-Hydroxy Triazolam Glucuronide diffusion extracellular to periplasm
   4-Hydroxy Triazolam Glucuronide [extracellular space] <=> 4-Hydroxy Triazolam Glucuronide [periplasm]

83. Glucuronate transport in via proton symport 4-Hydroxy Triazolam Glucuronide, periplasmatic
   4-Hydroxy Triazolam Glucuronide [periplasm] + H+ [periplasm] => 4-Hydroxy Triazolam Glucuronide [cytosol] + H+ [cytosol]

84. beta-glucuronidase reaction product export 4-Hydroxytriazolam, periplasmatic
   4-Hydroxytriazolam [cytosol] => 4-Hydroxytriazolam [periplasm]

85. 4-Hydroxytriazolam diffusion extracellular to periplasm
   4-Hydroxytriazolam [extracellular space] <=> 4-Hydroxytriazolam [periplasm]

86. 4-Hydroxyvoriconazole Glucuronide diffusion extracellular to periplasm
   4-Hydroxyvoriconazole Glucuronide [extracellular space] <=> 4-Hydroxyvoriconazole Glucuronide [periplasm]

87. Glucuronate transport in via proton symport 4-Hydroxyvoriconazole Glucuronide, periplasmatic
   4-Hydroxyvoriconazole Glucuronide [periplasm] + H+ [periplasm] => 4-Hydroxyvoriconazole Glucuronide [cytosol] + H+ [cytosol]

88. beta-glucuronidase reaction product export 4-Hydroxyvoriconazole, periplasmatic
   4-Hydroxyvoriconazole [cytosol] => 4-Hydroxyvoriconazole [periplasm]

89. 4-Hydroxyvoriconazole diffusion extracellular to periplasm
   4-Hydroxyvoriconazole [extracellular space] <=> 4-Hydroxyvoriconazole [periplasm]

90. 5-hydroxy-fluvastatin-glucuronide diffusion extracellular to periplasm
   5-hydroxy-fluvastatin-glucuronide [extracellular space] <=> 5-hydroxy-fluvastatin-glucuronide [periplasm]

91. Glucuronate transport in via proton symport 5-hydroxy-fluvastatin-glucuronide, periplasmatic
   5-hydroxy-fluvastatin-glucuronide [periplasm] + H+ [periplasm] => 5-hydroxy-fluvastatin-glucuronide [cytosol] + H+ [cytosol]

92. beta-glucuronidase reaction product export 5-hydroxy-fluvastatin, periplasmatic
   5-hydroxy-fluvastatin [cytosol] => 5-hydroxy-fluvastatin [periplasm]

93. 5-hydroxy-fluvastatin diffusion extracellular to periplasm
   5-hydroxy-fluvastatin [extracellular space] <=> 5-hydroxy-fluvastatin [periplasm]

94. 5-Hydroxy-Sulfapyridine-O-Glucuronide diffusion extracellular to periplasm
   5-Hydroxy-Sulfapyridine-O-Glucuronide [extracellular space] <=> 5-Hydroxy-Sulfapyridine-O-Glucuronide [periplasm]

95. Glucuronate transport in via proton symport 5-Hydroxy-Sulfapyridine-O-Glucuronide, periplasmatic
   5-Hydroxy-Sulfapyridine-O-Glucuronide [periplasm] + H+ [periplasm] => 5-Hydroxy-Sulfapyridine-O-Glucuronide [cytosol] + H+ [cytosol]

96. beta-glucuronidase reaction product export 5-Hydroxy-Sulfapyridine, periplasmatic
   5-Hydroxy-Sulfapyridine [cytosol] => 5-Hydroxy-Sulfapyridine [periplasm]

97. 5-Hydroxy-Sulfapyridine diffusion extracellular to periplasm
   5-Hydroxy-Sulfapyridine [extracellular space] <=> 5-Hydroxy-Sulfapyridine [periplasm]

98. 6-beta-OH-gliclazide-glucuronide diffusion extracellular to periplasm
   6-beta-OH-gliclazide-glucuronide [extracellular space] <=> 6-beta-OH-gliclazide-glucuronide [periplasm]

99. Glucuronate transport in via proton symport 6-beta-OH-gliclazide-glucuronide, periplasmatic
   6-beta-OH-gliclazide-glucuronide [periplasm] + H+ [periplasm] => 6-beta-OH-gliclazide-glucuronide [cytosol] + H+ [cytosol]

100. beta-glucuronidase reaction product export 6-beta-OH-gliclazide, periplasmatic
   6-beta-OH-gliclazide [cytosol] => 6-beta-OH-gliclazide [periplasm]

101. 6-beta-OH-gliclazide diffusion extracellular to periplasm
   6-beta-OH-gliclazide [extracellular space] <=> 6-beta-OH-gliclazide [periplasm]

102. 6-hydroxy-fluvastatin-glucuronide diffusion extracellular to periplasm
   6-hydroxy-fluvastatin-glucuronide [extracellular space] <=> 6-hydroxy-fluvastatin-glucuronide [periplasm]

103. Glucuronate transport in via proton symport 6-hydroxy-fluvastatin-glucuronide, periplasmatic
   6-hydroxy-fluvastatin-glucuronide [periplasm] + H+ [periplasm] => 6-hydroxy-fluvastatin-glucuronide [cytosol] + H+ [cytosol]

104. beta-glucuronidase reaction product export 6-hydroxy-fluvastatin, periplasmatic
   6-hydroxy-fluvastatin [cytosol] => 6-hydroxy-fluvastatin [periplasm]

105. 6-hydroxy-fluvastatin diffusion extracellular to periplasm
   6-hydroxy-fluvastatin [extracellular space] <=> 6-hydroxy-fluvastatin [periplasm]

106. 7-Aminoclonazepam diffusion extracellular to periplasm
   7-Aminoclonazepam [extracellular space] <=> 7-Aminoclonazepam [periplasm]

107. 7-Aminoclonazepam transport, reversible, hypothetical reaction, periplasmatic
   7-Aminoclonazepam [periplasm] <=> 7-Aminoclonazepam [cytosol]

108. 7-beta-OH-gliclazide-glucuronide diffusion extracellular to periplasm
   7-beta-OH-gliclazide-glucuronide [extracellular space] <=> 7-beta-OH-gliclazide-glucuronide [periplasm]

109. Glucuronate transport in via proton symport (in),7-beta-OH-gliclazide-glucuronide, periplasmatic
   7-beta-OH-gliclazide-glucuronide [periplasm] + H+ [periplasm] => 7-beta-OH-gliclazide-glucuronide [cytosol] + H+ [cytosol]

110. beta-glucuronidase reaction product export,7-beta-OH-gliclazide, periplasmatic
   7-beta-OH-gliclazide [cytosol] => 7-beta-OH-gliclazide [periplasm]

111. 7-beta-OH-gliclazide diffusion extracellular to periplasm
   7-beta-OH-gliclazide [extracellular space] <=> 7-beta-OH-gliclazide [periplasm]

112. 7-Dehydrochenodeoxycholate diffusion extracellular to periplasm
   7-Dehydrochenodeoxycholate [extracellular space] <=> 7-Dehydrochenodeoxycholate [periplasm]

113. 3alpha,12alpha-Dihydroxy-7-oxo-5beta-cholanate diffusion extracellular to periplasm
   3alpha,12alpha-Dihydroxy-7-oxo-5beta-cholanate [extracellular space] <=> 3alpha,12alpha-Dihydroxy-7-oxo-5beta-cholanate [periplasm]

114. 7-hydroxy-Efavirenz Glucuronide diffusion extracellular to periplasm
   7-hydroxy-Efavirenz Glucuronide [extracellular space] <=> 7-hydroxy-Efavirenz Glucuronide [periplasm]

115. Glucuronate transport in via proton symport 7-hydroxy-Efavirenz Glucuronide, periplasmatic
   7-hydroxy-Efavirenz Glucuronide [periplasm] + H+ [periplasm] => 7-hydroxy-Efavirenz Glucuronide [cytosol] + H+ [cytosol]

116. beta-glucuronidase reaction product export 7-hydroxy-Efavirenz, periplasmatic
   7-hydroxy-Efavirenz [cytosol] => 7-hydroxy-Efavirenz [periplasm]

117. 7-hydroxy-Efavirenz diffusion extracellular to periplasm
   7-hydroxy-Efavirenz [extracellular space] <=> 7-hydroxy-Efavirenz [periplasm]

118. 8,14-Dihydroxyefavirenz Glucuronide diffusion extracellular to periplasm
   8,14-Dihydroxyefavirenz Glucuronide [extracellular space] <=> 8,14-Dihydroxyefavirenz Glucuronide [periplasm]

119. Glucuronate transport in via proton symport 8 14-Dihydroxyefavirenz Glucuronide, periplasmatic
   8,14-Dihydroxyefavirenz Glucuronide [periplasm] + H+ [periplasm] => 8,14-Dihydroxyefavirenz Glucuronide [cytosol] + H+ [cytosol]

120. beta-glucuronidase reaction product export 8 14-Dihydroxyefavirenz, periplasmatic
   8,14-Dihydroxyefavirenz [cytosol] => 8,14-Dihydroxyefavirenz [periplasm]

121. 8,14-Dihydroxyefavirenz diffusion extracellular to periplasm
   8,14-Dihydroxyefavirenz [extracellular space] <=> 8,14-Dihydroxyefavirenz [periplasm]

122. 8-hydroxy-Efavirenz Glucuronide diffusion extracellular to periplasm
   8-hydroxy-Efavirenz Glucuronide [extracellular space] <=> 8-hydroxy-Efavirenz Glucuronide [periplasm]

123. Glucuronate transport in via proton symport 8-hydroxy-Efavirenz Glucuronide, periplasmatic
   8-hydroxy-Efavirenz Glucuronide [periplasm] + H+ [periplasm] => 8-hydroxy-Efavirenz Glucuronide [cytosol] + H+ [cytosol]

124. beta-glucuronidase reaction product export 8-hydroxy-Efavirenz, periplasmatic
   8-hydroxy-Efavirenz [cytosol] => 8-hydroxy-Efavirenz [periplasm]

125. 8-hydroxy-Efavirenz diffusion extracellular to periplasm
   8-hydroxy-Efavirenz [extracellular space] <=> 8-hydroxy-Efavirenz [periplasm]

126. acetaldehyde diffusion extracellular to periplasm
   Acetaldehyde [extracellular space] <=> Acetaldehyde [periplasm]

127. Acetaminophen glucuronide diffusion extracellular to periplasm
   Acetaminophen glucuronide [extracellular space] <=> Acetaminophen glucuronide [periplasm]

128. Glucuronate transport in via proton symport Acetaminophen glucuronide, periplasmatic
   Acetaminophen glucuronide [periplasm] + H+ [periplasm] => Acetaminophen glucuronide [cytosol] + H+ [cytosol]

129. Acetaminophen Glucuronide diffusion extracellular to periplasm
   Acetaminophen Glucuronide [extracellular space] <=> Acetaminophen Glucuronide [periplasm]

130. Glucuronate transport in via proton symport Acetaminophen Glucuronide, periplasmatic
   Acetaminophen Glucuronide [periplasm] + H+ [periplasm] => Acetaminophen Glucuronide [cytosol] + H+ [cytosol]

131. beta-glucuronidase reaction product export Acetaminophen, periplasmatic
   acetaminophen/ paracetamol [cytosol] => acetaminophen/ paracetamol [periplasm]

132. acetaminophen/ paracetamol diffusion extracellular to periplasm
   acetaminophen/ paracetamol [extracellular space] <=> acetaminophen/ paracetamol [periplasm]

133. Acetyl 4-Aminobenzoylglycine Glucuronide diffusion extracellular to periplasm
   Acetyl 4-Aminobenzoylglycine Glucuronide [extracellular space] <=> Acetyl 4-Aminobenzoylglycine Glucuronide [periplasm]

134. Glucuronate transport in via proton symport Acetyl 4-Aminobenzoylglycine Glucuronide, periplasmatic
   Acetyl 4-Aminobenzoylglycine Glucuronide [periplasm] + H+ [periplasm] => Acetyl 4-Aminobenzoylglycine Glucuronide [cytosol] + H+ [cytosol]

135. beta-glucuronidase reaction product export Acetyl 4-Aminobenzoylglycine, periplasmatic
   Acetyl 4-Aminobenzoylglycine [cytosol] => Acetyl 4-Aminobenzoylglycine [periplasm]

136. Acetyl 4-Aminobenzoylglycine diffusion extracellular to periplasm
   Acetyl 4-Aminobenzoylglycine [extracellular space] <=> Acetyl 4-Aminobenzoylglycine [periplasm]

137. acetate diffusion extracellular to periplasm
   Acetate [extracellular space] <=> Acetate [periplasm]

138. acetate transporter, periplasmatic
   Acetate [periplasm] <=> Acetate [cytosol]

139. Adenine diffusion extracellular to periplasm
   Adenine [extracellular space] <=> Adenine [periplasm]

140. Adenosine diffusion extracellular to periplasm
   Adenosine [extracellular space] <=> Adenosine [periplasm]

141. Adenosine Transport Cnt3, periplasmatic
   Adenosine [periplasm] + H+ [periplasm] <=> Adenosine [cytosol] + H+ [cytosol]

142. Adenosylcobalamin diffusion extracellular to periplasm
   Adenosylcobalamin [extracellular space] <=> Adenosylcobalamin [periplasm]

143. Adenosylcobalamin transport via ABC system, periplasmatic
   Adenosylcobalamin [periplasm] + ATP [cytosol] + H2O [cytosol] => Adenosylcobalamin [cytosol] + ADP [cytosol] + H+ [cytosol] + phosphate [cytosol]

144. 2-Oxoglutarate diffusion extracellular to periplasm
   2-Oxoglutarate [extracellular space] <=> 2-Oxoglutarate [periplasm]

145. L-alanine diffusion extracellular to periplasm
   L-alanine [extracellular space] <=> L-alanine [periplasm]

146. L-Alanine Reversible Transport via Proton Symport, periplasmatic
   L-alanine [periplasm] + H+ [periplasm] <=> L-alanine [cytosol] + H+ [cytosol]

147. 4-Hydroxyalprazolam Glucuronide diffusion extracellular to periplasm
   4-Hydroxyalprazolam Glucuronide [extracellular space] <=> 4-Hydroxyalprazolam Glucuronide [periplasm]

148. Glucuronate transport in via proton symport 4-Hydroxyalprazolam Glucuronide, periplasmatic
   4-Hydroxyalprazolam Glucuronide [periplasm] + H+ [periplasm] => 4-Hydroxyalprazolam Glucuronide [cytosol] + H+ [cytosol]

149. beta-glucuronidase reaction product export 4-Hydroxyalprazolam, periplasmatic
   4-Hydroxyalprazolam [cytosol] => 4-Hydroxyalprazolam [periplasm]

150. 4-Hydroxyalprazolam diffusion extracellular to periplasm
   4-Hydroxyalprazolam [extracellular space] <=> 4-Hydroxyalprazolam [periplasm]

151. Alpha-Hydroxyalprazolam Glucuronide diffusion extracellular to periplasm
   Alpha-Hydroxyalprazolam Glucuronide [extracellular space] <=> Alpha-Hydroxyalprazolam Glucuronide [periplasm]

152. Glucuronate transport in via proton symport Alpha-Hydroxyalprazolam Glucuronide, periplasmatic
   Alpha-Hydroxyalprazolam Glucuronide [periplasm] + H+ [periplasm] => Alpha-Hydroxyalprazolam Glucuronide [cytosol] + H+ [cytosol]

153. beta-glucuronidase reaction product export Alpha-Hydroxyalprazolam, periplasmatic
   Alpha-Hydroxyalprazolam [cytosol] => Alpha-Hydroxyalprazolam [periplasm]

154. Alpha-Hydroxyalprazolam diffusion extracellular to periplasm
   Alpha-Hydroxyalprazolam [extracellular space] <=> Alpha-Hydroxyalprazolam [periplasm]

155. Desmethylalfentanil Glucuronide (AM14 Glucuronide) diffusion extracellular to periplasm
   Desmethylalfentanil Glucuronide (AM14 Glucuronide) [extracellular space] <=> Desmethylalfentanil Glucuronide (AM14 Glucuronide) [periplasm]

156. Glucuronate transport in via proton symport Desmethylalfentanil Glucuronide (AM14 Glucuronide), periplasmatic
   Desmethylalfentanil Glucuronide (AM14 Glucuronide) [periplasm] + H+ [periplasm] => Desmethylalfentanil Glucuronide (AM14 Glucuronide) [cytosol] + H+ [cytosol]

157. beta-glucuronidase reaction product export Desmethylalfentanil (AM14), periplasmatic
   Desmethylalfentanil (AM14) [cytosol] => Desmethylalfentanil (AM14) [periplasm]

158. Desmethylalfentanil (AM14) diffusion extracellular to periplasm
   Desmethylalfentanil (AM14) [extracellular space] <=> Desmethylalfentanil (AM14) [periplasm]

159. beta-glucuronidase reaction product export AM1c (cyclosporine), periplasmatic
   AM1c (cyclosporine) [cytosol] => AM1c (cyclosporine) [periplasm]

160. AM1c (cyclosporine) diffusion extracellular to periplasm
   AM1c (cyclosporine) [extracellular space] <=> AM1c (cyclosporine) [periplasm]

161. AM1c-glucuronide (cyclosporine) diffusion extracellular to periplasm
   AM1c-glucuronide (cyclosporine) [extracellular space] <=> AM1c-glucuronide (cyclosporine) [periplasm]

162. Glucuronate transport in via proton symport AM1c-glucuronide (cyclosporine), periplasmatic
   AM1c-glucuronide (cyclosporine) [periplasm] + H+ [periplasm] => AM1c-glucuronide (cyclosporine) [cytosol] + H+ [cytosol]

163. N-(4-Hydroxyphenyl)Propanamide Glucuronide (AM5 Glucuronide) diffusion extracellular to periplasm
   N-(4-Hydroxyphenyl)Propanamide Glucuronide (AM5 Glucuronide) [extracellular space] <=> N-(4-Hydroxyphenyl)Propanamide Glucuronide (AM5 Glucuronide) [periplasm]

164. Glucuronate transport in via proton symport N-(4-Hydroxyphenyl)Propanamide Glucuronide (AM5 Glucuronide), periplasmatic
   N-(4-Hydroxyphenyl)Propanamide Glucuronide (AM5 Glucuronide) [periplasm] + H+ [periplasm] => N-(4-Hydroxyphenyl)Propanamide Glucuronide (AM5 Glucuronide) [cytosol] + H+ [cytosol]

165. beta-glucuronidase reaction product export N-(4-Hydroxyphenyl)Propanamide (AM5), periplasmatic
   N-(4-Hydroxyphenyl)Propanamide (AM5) [cytosol] => N-(4-Hydroxyphenyl)Propanamide (AM5) [periplasm]

166. N-(4-Hydroxyphenyl)Propanamide (AM5) diffusion extracellular to periplasm
   N-(4-Hydroxyphenyl)Propanamide (AM5) [extracellular space] <=> N-(4-Hydroxyphenyl)Propanamide (AM5) [periplasm]

167. Desmethylnoralfentanil Glucuronide (AM6 Glucuronide) diffusion extracellular to periplasm
   Desmethylnoralfentanil Glucuronide (AM6 Glucuronide) [extracellular space] <=> Desmethylnoralfentanil Glucuronide (AM6 Glucuronide) [periplasm]

168. Glucuronate transport in via proton symport Desmethylnoralfentanil Glucuronide (AM6 Glucuronide), periplasmatic
   Desmethylnoralfentanil Glucuronide (AM6 Glucuronide) [periplasm] + H+ [periplasm] => Desmethylnoralfentanil Glucuronide (AM6 Glucuronide) [cytosol] + H+ [cytosol]

169. beta-glucuronidase reaction product export Desmethylnoralfentanil (AM6), periplasmatic
   Desmethylnoralfentanil (AM6) [cytosol] => Desmethylnoralfentanil (AM6) [periplasm]

170. Desmethylnoralfentanil (AM6) diffusion extracellular to periplasm
   Desmethylnoralfentanil (AM6) [extracellular space] <=> Desmethylnoralfentanil (AM6) [periplasm]

171. Carboxylamiodarone Glucuronide (M19) diffusion extracellular to periplasm
   Carboxylamiodarone Glucuronide (M19) [extracellular space] <=> Carboxylamiodarone Glucuronide (M19) [periplasm]

172. Glucuronate transport in via proton symport Carboxylamiodarone Glucuronide (M19), periplasmatic
   Carboxylamiodarone Glucuronide (M19) [periplasm] + H+ [periplasm] => Carboxylamiodarone Glucuronide (M19) [cytosol] + H+ [cytosol]

173. beta-glucuronidase reaction product export Carboxylamiodarone (M12), periplasmatic
   Carboxylamiodarone (M12) [cytosol] => Carboxylamiodarone (M12) [periplasm]

174. Carboxylamiodarone (M12) diffusion extracellular to periplasm
   Carboxylamiodarone (M12) [extracellular space] <=> Carboxylamiodarone (M12) [periplasm]

175. Amiodarone Glucuronide (M16) diffusion extracellular to periplasm
   Amiodarone Glucuronide (M16) [extracellular space] <=> Amiodarone Glucuronide (M16) [periplasm]

176. Glucuronate transport in via proton symport Amiodarone Glucuronide (M16), periplasmatic
   Amiodarone Glucuronide (M16) [periplasm] + H+ [periplasm] => Amiodarone Glucuronide (M16) [cytosol] + H+ [cytosol]

177. beta-glucuronidase reaction product export Amiodarone, periplasmatic
   Amiodarone [cytosol] => Amiodarone [periplasm]

178. Amiodarone diffusion extracellular to periplasm
   Amiodarone [extracellular space] <=> Amiodarone [periplasm]

179. Amantadine M6 Glucuronide diffusion extracellular to periplasm
   Amantadine M6 Glucuronide [extracellular space] <=> Amantadine M6 Glucuronide [periplasm]

180. Glucuronate transport in via proton symport Amantadine M6 Glucuronide, periplasmatic
   Amantadine M6 Glucuronide [periplasm] + H+ [periplasm] => Amantadine M6 Glucuronide [cytosol] + H+ [cytosol]

181. beta-glucuronidase reaction product export Oxidation Product Of M3 M6, periplasmatic
   Oxidation Product Of M3 M6 [cytosol] => Oxidation Product Of M3 M6 [periplasm]

182. Oxidation Product Of M3 M6 diffusion extracellular to periplasm
   Oxidation Product Of M3 M6 [extracellular space] <=> Oxidation Product Of M3 M6 [periplasm]

183. 4-Aminobenzoylglycine Glucuronide diffusion extracellular to periplasm
   4-Aminobenzoylglycine Glucuronide [extracellular space] <=> 4-Aminobenzoylglycine Glucuronide [periplasm]

184. Glucuronate transport in via proton symport 4-Aminobenzoylglycine Glucuronide, periplasmatic
   4-Aminobenzoylglycine Glucuronide [periplasm] + H+ [periplasm] => 4-Aminobenzoylglycine Glucuronide [cytosol] + H+ [cytosol]

185. beta-glucuronidase reaction product export 4-Aminobenzoylglycine, periplasmatic
   4-Aminobenzoylglycine [cytosol] => 4-Aminobenzoylglycine [periplasm]

186. 4-Aminobenzoylglycine diffusion extracellular to periplasm
   4-Aminobenzoylglycine [extracellular space] <=> 4-Aminobenzoylglycine [periplasm]

187. 7-Amino Nitrozepam diffusion extracellular to periplasm
   7-Amino Nitrozepam [extracellular space] <=> 7-Amino Nitrozepam [periplasm]

188. 7-Amino Nitrozepam transport, reversible, hypothetical reaction, periplasmatic
   7-Amino Nitrozepam [periplasm] <=> 7-Amino Nitrozepam [cytosol]

189. Arabinotriose diffusion extracellular to periplasm
   Arabinotriose [extracellular space] <=> Arabinotriose [periplasm]

190. L-arabinose diffusion extracellular to periplasm
   L-arabinose [extracellular space] <=> L-arabinose [periplasm]

191. L-arabinose transport via ABC system, periplasmatic, EC 3.6.3.17
   L-arabinose [periplasm] + ATP [cytosol] + H2O [cytosol] => ADP [cytosol] + L-arabinose [cytosol] + H+ [cytosol] + phosphate [cytosol]

192. Arsenobetaine diffusion extracellular to periplasm
   Arsenobetaine [extracellular space] <=> Arsenobetaine [periplasm]

193. arsenobetaine transport in via ABC system, periplasmatic
   Arsenobetaine [periplasm] + ATP [cytosol] + H2O [cytosol] => ADP [cytosol] + Arsenobetaine [cytosol] + H+ [cytosol] + phosphate [cytosol]

194. beta-glucuronidase reaction product export atorvastatin-acid, periplasmatic
   atorvastatin-acid [cytosol] => atorvastatin-acid [periplasm]

195. atorvastatin-acid diffusion extracellular to periplasm
   atorvastatin-acid [extracellular space] <=> atorvastatin-acid [periplasm]

196. atorvastatin-acyl-glucuronide / G2 diffusion extracellular to periplasm
   atorvastatin-acyl-glucuronide / G2 [extracellular space] <=> atorvastatin-acyl-glucuronide / G2 [periplasm]

197. Glucuronate transport in via proton symport atorvastatin-acyl-glucuronide / G2, periplasmatic
   atorvastatin-acyl-glucuronide / G2 [periplasm] + H+ [periplasm] => atorvastatin-acyl-glucuronide / G2 [cytosol] + H+ [cytosol]

198. atorvastatin-ether-glucuronide -G1 diffusion extracellular to periplasm
   atorvastatin-ether-glucuronide -G1 [extracellular space] <=> atorvastatin-ether-glucuronide -G1 [periplasm]

199. Glucuronate transport in via proton symport atorvastatin-ether-glucuronide -G1, periplasmatic
   atorvastatin-ether-glucuronide -G1 [periplasm] + H+ [periplasm] => atorvastatin-ether-glucuronide -G1 [cytosol] + H+ [cytosol]

200. atorvastatin-lactone-ether-glucuronide / G3 diffusion extracellular to periplasm
   atorvastatin-lactone-ether-glucuronide / G3 [extracellular space] <=> atorvastatin-lactone-ether-glucuronide / G3 [periplasm]

201. Glucuronate transport in via proton symport atorvastatin-lactone-ether-glucuronide / G3, periplasmatic
   atorvastatin-lactone-ether-glucuronide / G3 [periplasm] + H+ [periplasm] => atorvastatin-lactone-ether-glucuronide / G3 [cytosol] + H+ [cytosol]

202. beta-glucuronidase reaction product export atorvastatin-lactone, periplasmatic
   atorvastatin-lactone [cytosol] => atorvastatin-lactone [periplasm]

203. atorvastatin-lactone diffusion extracellular to periplasm
   atorvastatin-lactone [extracellular space] <=> atorvastatin-lactone [periplasm]

204. Bis-(P-Hydroxy-Phenyl)-Pyridyl-2-Methane Glucuronide diffusion extracellular to periplasm
   Bis-(P-Hydroxy-Phenyl)-Pyridyl-2-Methane Glucuronide [extracellular space] <=> Bis-(P-Hydroxy-Phenyl)-Pyridyl-2-Methane Glucuronide [periplasm]

205. Glucuronate transport in via proton symport Bis-(P-Hydroxy-Phenyl)-Pyridyl-2-Methane Glucuronide, periplasmatic
   Bis-(P-Hydroxy-Phenyl)-Pyridyl-2-Methane Glucuronide [periplasm] + H+ [periplasm] => Bis-(P-Hydroxy-Phenyl)-Pyridyl-2-Methane Glucuronide [cytosol] + H+ [cytosol]

206. beta-glucuronidase reaction product export (Bis-(P-Hydroxyphenyl)-Pyridyl-2-Methane, periplasmatic
   (Bis-(P-Hydroxyphenyl)-Pyridyl-2-Methane [cytosol] => (Bis-(P-Hydroxyphenyl)-Pyridyl-2-Methane [periplasm]